BF_BR (itsamit/BovineGut): Reactions with no subsystem (part 4 of 5)
Organism: an organism or community that the file does not name
750 reactions and 423 genes.

483. Lysophospholipase L2 (2-acylglycerophosphoglycerol, n-C16:0), EC 3.1.1.5
   2-Acyl-sn-glycero-3-phosphoglycerol hexadecanoyl + H2O <=> H+ + Palmitate + Glycerophosphoglycerol  (c0bf)
   Genes: fig|6666666.1032887.peg.2854

484. Glycerophosphodiester phosphodiesterase (Glycerophosphoglycerol), EC 3.1.4.46
   Glycerophosphoglycerol + H2O => Glycerol + H+ + Glycerol-3-phosphate  (c0bf)
   Genes: fig|6666666.1032887.peg.2800 or fig|6666666.1032887.peg.970

485. Lysophospholipase L1 (2-acylglycerophosphoglycerol, n-C16:1) (periplasm), EC 3.1.1.5
   1-Acyl-sn-glycero-3-phosphoglycerol hexadec-9-enoyl + H2O <=> H+ + Glycerophosphoglycerol + hexadecenoate  (c0bf)
   Genes: fig|6666666.1032887.peg.2854

486. Lysophospholipase L2 (2-acylglycerophosphoglycerol, n-C12:0), EC 3.1.1.5
   2-Acyl-sn-glycero-3-phosphoglycerol dodecanoyl + H2O <=> H+ + ddca + Glycerophosphoglycerol  (c0bf)
   Genes: fig|6666666.1032887.peg.2854

487. Lysophospholipase L1 (2-acylglycerophosphoglycerol, n-C12:0) (periplasm), EC 3.1.1.5
   1-Acyl-sn-glycero-3-phosphoglycerol dodecanoyl + H2O <=> H+ + ddca + Glycerophosphoglycerol  (c0bf)
   Genes: fig|6666666.1032887.peg.2854

488. Lysophospholipase L1 (2-acylglycerophosphoglycerol, n-C18:0) (periplasm), EC 3.1.1.5
   1-Acyl-sn-glycero-3-phosphoglycerol octadecanoyl + H2O <=> H+ + ocdca + Glycerophosphoglycerol  (c0bf)
   Genes: fig|6666666.1032887.peg.2854

489. Lysophospholipase L2 (2-acylglycerophosphoglycerol, n-C18:0), EC 3.1.1.5
   2-Acyl-sn-glycero-3-phosphoglycerol octadecanoyl + H2O <=> H+ + ocdca + Glycerophosphoglycerol  (c0bf)
   Genes: fig|6666666.1032887.peg.2854

490. Lysophospholipase L1 (2-acylglycerophosphoglycerol, n-C14:1) (periplasm), EC 3.1.1.5
   1-Acyl-sn-glycero-3-phosphoglycerol tetradec-7-enoyl + H2O <=> H+ + Glycerophosphoglycerol + tetradecenoate  (c0bf)
   Genes: fig|6666666.1032887.peg.2854

491. Lysophospholipase L2 (2-acylglycerophosphoglycerol, n-C14:0), EC 3.1.1.5
   2-Acyl-sn-glycero-3-phosphoglycerol tetradecanoyl + H2O <=> H+ + Glycerophosphoglycerol + Myristic acid  (c0bf)
   Genes: fig|6666666.1032887.peg.2854

492. Lysophospholipase L2 (2-acylglycerophosphoglycerol, n-C18:1), EC 3.1.1.5
   2-Acyl-sn-glycero-3-phosphoglycerol octadec-11-enoyl + H2O <=> H+ + Glycerophosphoglycerol + octadecenoate  (c0bf)
   Genes: fig|6666666.1032887.peg.2854

493. Lysophospholipase L1 (2-acylglycerophosphoglycerol, n-C14:0) (periplasm), EC 3.1.1.5
   1-Acyl-sn-glycero-3-phosphoglycerol tetradecanoyl + H2O <=> H+ + Glycerophosphoglycerol + Myristic acid  (c0bf)
   Genes: fig|6666666.1032887.peg.2854

494. Lysophospholipase L1 (2-acylglycerophosphoglycerol, n-C18:1) (periplasm), EC 3.1.1.5
   1-Acyl-sn-glycero-3-phosphoglycerol octadec-11-enoyl + H2O <=> H+ + Glycerophosphoglycerol + octadecenoate  (c0bf)
   Genes: fig|6666666.1032887.peg.2854

495. Lysophospholipase L2 (2-acylglycerophosphoglycerol, n-C16:1), EC 3.1.1.5
   2-Acyl-sn-glycero-3-phosphoglycerol hexadec-9-enoyl + H2O <=> H+ + Glycerophosphoglycerol + hexadecenoate  (c0bf)
   Genes: fig|6666666.1032887.peg.2854

496. fatty-acid--CoA ligase (hexadecenoate), peroxisomal
   ATP + CoA + hexadecenoate => Hexadecenoyl-CoA + PPi + AMP  (c0bf)
   Genes: fig|6666666.1032887.peg.2932 or fig|6666666.1032887.peg.2685 or fig|6666666.1032887.peg.1864 or fig|6666666.1032887.peg.2211 or fig|6666666.1032887.peg.946 or fig|6666666.1032887.peg.417 or fig|6666666.1032887.peg.3897

497. Lysophospholipase L2 (2-acylglycerophosphoethanolamine, n-C16:1), EC 3.1.1.5
   2-Acyl-sn-glycero-3-phosphoethanolamine hexadec-9-enoyl + H2O <=> H+ + Glycerophosphoethanolamine + hexadecenoate  (c0bf)
   Genes: fig|6666666.1032887.peg.2854

498. Lysophospholipase L1 (2-acylglycerophosphoethanolamine, n-C14:1) (periplasm), EC 3.1.1.5
   1-Acyl-sn-glycero-3-phosphoethanolamine tetradec-7-enoyl + H2O <=> H+ + Glycerophosphoethanolamine + tetradecenoate  (c0bf)
   Genes: fig|6666666.1032887.peg.2854

499. fatty-acid--CoA ligase (octadecenoate)
   ATP + CoA + octadecenoate => Octadecenoyl-CoA + PPi + AMP  (c0bf)
   Genes: fig|6666666.1032887.peg.3897 or fig|6666666.1032887.peg.2932 or fig|6666666.1032887.peg.2685 or fig|6666666.1032887.peg.2211 or fig|6666666.1032887.peg.1864 or fig|6666666.1032887.peg.417 or fig|6666666.1032887.peg.946

500. Deoxylimonate A-ring-lactonohydrolase, EC 3.1.1.46
   Deoxylimonate + H2O <=> Deoxylimononic acid D-ring-lactone + H+  (c0bf)
   Genes: fig|6666666.1032887.peg.2854

501. rxn03463, EC 2.4.99.8
   CMP-N-acetylneuraminate + GT1a <=> GQ1 + CMP + H+  (c0bf)
   Genes: fig|6666666.1032887.peg.3363

502. Acylneuraminyl hydrolase, EC 3.2.1.18
   Neu5Ac + GT1b <=> H2O + GQ1  (c0bf)
   Genes: fig|6666666.1032887.peg.3612 or fig|6666666.1032887.peg.3611 or fig|6666666.1032887.peg.673 or fig|6666666.1032887.peg.3264 or fig|6666666.1032887.peg.674 or fig|6666666.1032887.peg.1048 or fig|6666666.1032887.peg.2885 or fig|6666666.1032887.peg.3613 or fig|6666666.1032887.peg.1974 or fig|6666666.1032887.peg.675 or fig|6666666.1032887.peg.747 or fig|6666666.1032887.peg.2996 or fig|6666666.1032887.peg.798

503. Lactose galactohydrolase, EC 3.2.1.108, 3.2.1.23
   LACT + H2O <=> D-Glucose + Galactose  (c0bf)
   Genes: fig|6666666.1032887.peg.3066 or fig|6666666.1032887.peg.3295 or fig|6666666.1032887.peg.905 or fig|6666666.1032887.peg.1806 or fig|6666666.1032887.peg.3127 or fig|6666666.1032887.peg.614 or fig|6666666.1032887.peg.257 or fig|6666666.1032887.peg.1166 or fig|6666666.1032887.peg.291 or fig|6666666.1032887.peg.1157 or fig|6666666.1032887.peg.2198 or fig|6666666.1032887.peg.133 or fig|6666666.1032887.peg.293 or fig|6666666.1032887.peg.405 or fig|6666666.1032887.peg.2567 or fig|6666666.1032887.peg.135 or fig|6666666.1032887.peg.3295 or fig|6666666.1032887.peg.905 or fig|6666666.1032887.peg.3066 or fig|6666666.1032887.peg.257 or fig|6666666.1032887.peg.291 or fig|6666666.1032887.peg.1166 or fig|6666666.1032887.peg.614 or fig|6666666.1032887.peg.1806 or fig|6666666.1032887.peg.3127 or fig|6666666.1032887.peg.133 or fig|6666666.1032887.peg.293 or fig|6666666.1032887.peg.2198 or fig|6666666.1032887.peg.1157 or fig|6666666.1032887.peg.2567 or fig|6666666.1032887.peg.135 or fig|6666666.1032887.peg.405

504. D-Glucose-1-phosphate:D-glucose-1-phosphate 6-phosphotransferase, EC 2.7.1.41
   2 H+ + 2 Glucose-1-phosphate <=> D-glucose-1,6-biphosphate + D-Glucose  (c0bf)
   Genes: fig|6666666.1032887.peg.2509 or fig|6666666.1032887.peg.4022

505. D glucose aldose ketose isomerase, EC 5.3.1.5
   D-Glucose <=> D-Fructose  (c0bf)
   Genes: fig|6666666.1032887.peg.1136

506. ATP:D-fructose 6-phosphotransferase, EC 2.7.1.1, 2.7.1.4
   D-Fructose + ATP <=> ADP + H+ + D-fructose-6-phosphate  (c0bf)
   Genes: fig|6666666.1032887.peg.825 or fig|6666666.1032887.peg.1024

507. ADP:D-fructose-6-phosphate 1-phosphotransferase, EC 2.7.1.146
   ADP + D-fructose-6-phosphate <=> AMP + 2 H+ + D-fructose-1,6-bisphosphate  (c0bf)
   Genes: fig|6666666.1032887.peg.419

508. D mannose 6 phosphate aldose ketose isomerase, EC 5.3.1.8
   D-mannose-6-phosphate <=> D-fructose-6-phosphate  (c0bf)
   Genes: fig|6666666.1032887.peg.3019

509. D glucose 6 phosphate aldose ketose isomerase, EC 5.3.1.9
   D-glucose-6-phosphate <=> D-fructose-6-phosphate  (c0bf)
   Genes: fig|6666666.1032887.peg.1136

510. beta D fructose 2 6 bisphosphate 2 phosphohydrolase, EC 3.1.3.46
   D-Fructose 2,6-bisphosphate + H2O <=> Phosphate + 2 H+ + D-fructose-6-phosphate  (c0bf)
   Genes: fig|6666666.1032887.peg.3974 or fig|6666666.1032887.peg.3433

511. beta-glucosidase (methyl-alpha-D-glucoside), EC 3.2.1.21
   alpha-Methyl-D-glucoside + H2O <=> D-Glucose + Methanol  (c0bf)
   Genes: fig|6666666.1032887.peg.674 or fig|6666666.1032887.peg.3264 or fig|6666666.1032887.peg.673 or fig|6666666.1032887.peg.3612 or fig|6666666.1032887.peg.3611 or fig|6666666.1032887.peg.1974 or fig|6666666.1032887.peg.3613 or fig|6666666.1032887.peg.2885 or fig|6666666.1032887.peg.1048 or fig|6666666.1032887.peg.747 or fig|6666666.1032887.peg.2996 or fig|6666666.1032887.peg.798 or fig|6666666.1032887.peg.675

512. beta-glucosidase, EC 3.2.1.21
   beta-Methylglucoside + H2O <=> D-Glucose + Methanol  (c0bf)
   Genes: fig|6666666.1032887.peg.3264 or fig|6666666.1032887.peg.674 or fig|6666666.1032887.peg.3612 or fig|6666666.1032887.peg.3611 or fig|6666666.1032887.peg.673 or fig|6666666.1032887.peg.675 or fig|6666666.1032887.peg.2996 or fig|6666666.1032887.peg.798 or fig|6666666.1032887.peg.747 or fig|6666666.1032887.peg.3613 or fig|6666666.1032887.peg.2885 or fig|6666666.1032887.peg.1974 or fig|6666666.1032887.peg.1048

513. Cyanoglycoside glucohydrolase, EC 3.2.1.21
   Cyanoglycoside + H2O <=> Cyanohydrin + D-Glucose  (c0bf)
   Genes: fig|6666666.1032887.peg.3240

514. Amylomaltase (maltohexaose), EC 2.4.1.25
   Maltose + Maltohexaose <=> Maltoheptaose + D-Glucose  (c0bf)
   Genes: fig|6666666.1032887.peg.3877 or fig|6666666.1032887.peg.3959

515. Gal beta1 3GalNAc beta1 4Gal beta1 4Glc beta1 1Cer galactohydrolase, EC 3.2.1.23
   GA1 + H2O <=> Galactose + GA2  (c0bf)
   Genes: fig|6666666.1032887.peg.3127 or fig|6666666.1032887.peg.1806 or fig|6666666.1032887.peg.614 or fig|6666666.1032887.peg.291 or fig|6666666.1032887.peg.1166 or fig|6666666.1032887.peg.257 or fig|6666666.1032887.peg.3066 or fig|6666666.1032887.peg.905 or fig|6666666.1032887.peg.3295 or fig|6666666.1032887.peg.405 or fig|6666666.1032887.peg.2567 or fig|6666666.1032887.peg.135 or fig|6666666.1032887.peg.1157 or fig|6666666.1032887.peg.2198 or fig|6666666.1032887.peg.293 or fig|6666666.1032887.peg.133

516. rxn06752, EC 3.2.1.18
   GM2 + H2O <=> GA2 + Neu5Ac  (c0bf)
   Genes: fig|6666666.1032887.peg.3612 or fig|6666666.1032887.peg.3611 or fig|6666666.1032887.peg.673 or fig|6666666.1032887.peg.3264 or fig|6666666.1032887.peg.674 or fig|6666666.1032887.peg.1048 or fig|6666666.1032887.peg.3613 or fig|6666666.1032887.peg.2885 or fig|6666666.1032887.peg.1974 or fig|6666666.1032887.peg.675 or fig|6666666.1032887.peg.747 or fig|6666666.1032887.peg.2996 or fig|6666666.1032887.peg.798

517. rxn06394, EC 3.2.1.18
   Neu5Ac + LacCer <=> GM3 + H2O  (c0bf)
   Genes: fig|6666666.1032887.peg.1048 or fig|6666666.1032887.peg.3613 or fig|6666666.1032887.peg.2885 or fig|6666666.1032887.peg.1974 or fig|6666666.1032887.peg.675 or fig|6666666.1032887.peg.2996 or fig|6666666.1032887.peg.747 or fig|6666666.1032887.peg.798 or fig|6666666.1032887.peg.3611 or fig|6666666.1032887.peg.3612 or fig|6666666.1032887.peg.673 or fig|6666666.1032887.peg.3264 or fig|6666666.1032887.peg.674

518. rxn03467, EC 3.2.1.18
   H2O + GT1b <=> GD1b + Neu5Ac  (c0bf)
   Genes: fig|6666666.1032887.peg.1048 or fig|6666666.1032887.peg.2885 or fig|6666666.1032887.peg.3613 or fig|6666666.1032887.peg.1974 or fig|6666666.1032887.peg.675 or fig|6666666.1032887.peg.798 or fig|6666666.1032887.peg.2996 or fig|6666666.1032887.peg.747 or fig|6666666.1032887.peg.3612 or fig|6666666.1032887.peg.3611 or fig|6666666.1032887.peg.673 or fig|6666666.1032887.peg.3264 or fig|6666666.1032887.peg.674

519. rxn06760, EC 3.2.1.18
   GM1 + Neu5Ac <=> H2O + GD1a  (c0bf)
   Genes: fig|6666666.1032887.peg.3264 or fig|6666666.1032887.peg.674 or fig|6666666.1032887.peg.3612 or fig|6666666.1032887.peg.3611 or fig|6666666.1032887.peg.673 or fig|6666666.1032887.peg.675 or fig|6666666.1032887.peg.747 or fig|6666666.1032887.peg.2996 or fig|6666666.1032887.peg.798 or fig|6666666.1032887.peg.3613 or fig|6666666.1032887.peg.2885 or fig|6666666.1032887.peg.1974 or fig|6666666.1032887.peg.1048

520. rxn03185, EC 2.4.99.8
   GD1a + CMP-N-acetylneuraminate <=> GT1b + CMP + H+  (c0bf)
   Genes: fig|6666666.1032887.peg.3363

521. rxn06759, EC 2.4.99.8
   CMP-N-acetylneuraminate + GM1 <=> CMP + H+ + GD1b  (c0bf)
   Genes: fig|6666666.1032887.peg.3363

522. ATP:nucleoside-phosphate phosphotransferase, EC 2.7.4.4
   Nucleoside phosphate + ATP <=> NDP + ADP  (c0bf)
   Genes: fig|6666666.1032887.peg.1291

523. diacylglycerol kinase (n-C14:1), EC 2.7.1.107
   1,2-Diacyl-sn-glycerol ditetradec-7-enoyl + ATP <=> 1,2-ditetradec-7-enoyl-sn-glycerol 3-phosphate + ADP  (c0bf)
   Genes: fig|6666666.1032887.peg.1693

524. CDP-diacylglycerol synthetase (n-C14:1), EC 2.7.7.41
   CTP + 1,2-ditetradec-7-enoyl-sn-glycerol 3-phosphate <=> CDP-1,2-ditetradec-7-enoylglycerol + PPi + H+  (c0bf)
   Genes: fig|6666666.1032887.peg.3338

525. Phosphatidylserine syntase (n-C14:1), EC 2.7.8.8
   L-Serine + CDP-1,2-ditetradec-7-enoylglycerol => CMP + 2 H+ + phosphatidylserine ditetradec-7-enoyl  (c0bf)
   Genes: fig|6666666.1032887.peg.670

526. Phosphatidylserine decarboxylase (n-C14:1), EC 4.1.1.65
   phosphatidylserine ditetradec-7-enoyl + 2 H+ <=> phosphatidylethanolamine ditetradec-7-enoyl + CO2  (c0bf)
   Genes: fig|6666666.1032887.peg.669

527. O3 acetyl L serine thiosulfate 2 amino 2 carboxyethyltransferase reducing L cysteine forming, EC 2.5.1.47, 2.5.1.49
   H2S2O3 + O-Acetyl-L-serine + trdrd => Acetate + Sulfite + H+ + L-Cysteine + trdox  (c0bf)
   Genes: fig|6666666.1032887.peg.3145

528. O3-Acetyl-L-serine acetate-lyase (adding 3,4-dihydroxypyridin-1-yl), EC 2.5.1.52
   3,4-Dihydroxypyridine + O-Acetyl-L-serine <=> 3-(3,4-Dihydroxypyridin-1-yl)-L-alanine + Acetate + 2 H+  (c0bf)
   Genes: fig|6666666.1032887.peg.1355

529. rxn02687, EC 1.1.1.379, 1.2.1.-
   (R)-Mandelate + NAD <=> Benzoylformate + NADH + H+  (c0bf)
   Genes: fig|6666666.1032887.peg.18

530. 4-methyl-pentanoyl-ACP:malonyl-[acyl-carrier-protein] C-acyltransferase (decarboxylating), EC 2.3.1.0
   4-methyl-pentanoyl-ACP + Malonyl-acyl-carrierprotein- => 6-methyl-3-oxo-heptanoyl-ACP + CO2 + ACP  (c0bf)
   Genes: (fig|6666666.1032887.peg.3206) and (fig|6666666.1032887.peg.3210)

531. reduced riboflavin NAD plus oxidoreductase, EC 1.5.1.30, 1.5.1.41
   Riboflavin + NADH + 2 H+ <=> Reduced riboflavin + NAD  (c0bf)
   Genes: fig|6666666.1032887.peg.3054

532. NAD kinase (dTTP), EC 2.7.1.23
   TTP + NAD <=> NADP + H+ + dTDP  (c0bf)
   Genes: fig|6666666.1032887.peg.3366

533. methionyl aminopeptidase
   gly-pro-L + H2O => Glycine + L-Proline  (c0bf)
   Genes: fig|6666666.1032887.peg.2639 or fig|6666666.1032887.peg.2852

534. FACOAL150(anteiso), EC 6.2.1.3
   fa4 + ATP + CoA => fa4coa + PPi + AMP  (c0bf)
   Genes: fig|6666666.1032887.peg.3897 or fig|6666666.1032887.peg.1864 or fig|6666666.1032887.peg.2211 or fig|6666666.1032887.peg.2685 or fig|6666666.1032887.peg.2932 or fig|6666666.1032887.peg.946 or fig|6666666.1032887.peg.417

535. lactate oxidation, EC 1.1.2.3
   L-Lactate + Ubiquinone-8 => Ubiquinol-8 + Pyruvate  (c0bf)
   Genes: fig|6666666.1032887.peg.116

536. pyruvate ferredoxin oxidoreductase, EC 1.2.7.1
   Reducedferredoxin + CO2 + Acetyl-CoA + H+ <=> Oxidizedferredoxin + CoA + Pyruvate  (c0bf)
   Genes: fig|6666666.1032887.peg.1422

537. 2-Acetolactate pyruvate-lyase (carboxylating), EC 2.2.1.6
   ALCTT + TPP <=> Pyruvate + 2-Hydroxyethyl-ThPP  (c0bf)
   Genes: (fig|6666666.1032887.peg.3624 or fig|6666666.1032887.peg.3627) and (fig|6666666.1032887.peg.3628 or fig|6666666.1032887.peg.34)

538. (S)-2-Aceto-2-hydroxybutanoate pyruvate-lyase (carboxylating), EC 2.2.1.6
   2-Oxobutyrate + 2-Hydroxyethyl-ThPP <=> 2-Aceto-2-hydroxybutanoate + TPP  (c0bf)
   Genes: (fig|6666666.1032887.peg.34 or fig|6666666.1032887.peg.3628) and (fig|6666666.1032887.peg.3624 or fig|6666666.1032887.peg.3627)

539. 2-oxoglutarate synthase (rev), EC 1.2.7.3
   CO2 + H+ + Succinyl-CoA + Reducedferredoxin <=> CoA + 2-Oxoglutarate + Oxidizedferredoxin  (c0bf)

540. 6-methyl-heptanoyl-ACP:malonyl-[acyl-carrier-protein] C-acyltransferase (decarboxylating), EC 2.3.1.0
   6-methyl-heptanoyl-ACP + Malonyl-acyl-carrierprotein- => 8-methyl-3-oxo-nonanoyl-ACP + CO2 + ACP  (c0bf)
   Genes: (fig|6666666.1032887.peg.3210) and (fig|6666666.1032887.peg.3206)

541. isopentadecanoyl-Diacylglycerol kinase, EC 2.7.1.107
   1,2-Diisopentadecanoyl-sn-glycerol + ATP <=> 1,2-diisopentadecanoyl-sn-glycerol 3-phosphate + ADP  (c0bf)
   Genes: fig|6666666.1032887.peg.1693

542. isopentadecanoyl-phosphatidate cytidylyltransferase, EC 2.7.7.41
   CTP + 1,2-diisopentadecanoyl-sn-glycerol 3-phosphate <=> PPi + H+ + CDP-1,2-diisopentadecanoylglycerol  (c0bf)
   Genes: fig|6666666.1032887.peg.3338

543. isopentadecanoyl-CDPdiacylglycerol-serine O-phosphatidyltransferase, EC 2.7.8.8
   L-Serine + CDP-1,2-diisopentadecanoylglycerol => CMP + 2 H+ + Diisopentadecanoylphosphatidylserine  (c0bf)
   Genes: fig|6666666.1032887.peg.670

544. isopentadecanoyl-phosphatidylserine decarboxylase, EC 4.1.1.65
   Diisopentadecanoylphosphatidylserine + 2 H+ <=> Diisopentadecanoylphosphatidylethanolamine + CO2  (c0bf)
   Genes: fig|6666666.1032887.peg.669

545. Biuret amidohydrolase, EC 3.5.1.84
   Biuret + H2O + H+ <=> Urea + CO2 + NH3  (c0bf)
   Genes: fig|6666666.1032887.peg.3831 or fig|6666666.1032887.peg.2765

546. D ribose aldose ketose isomerase, EC 5.3.1.20
   D-Ribose <=> D-Ribulose  (c0bf)
   Genes: fig|6666666.1032887.peg.3303

547. diacylglycerol kinase (n-C18:1), EC 2.7.1.107
   1,2-Diacyl-sn-glycerol dioctadec-11-enoyl + ATP <=> 1,2-dioctadec-11-enoyl-sn-glycerol 3-phosphate + ADP  (c0bf)
   Genes: fig|6666666.1032887.peg.1693

548. CDP-diacylglycerol synthetase (n-C18:1), EC 2.7.7.41
   CTP + 1,2-dioctadec-11-enoyl-sn-glycerol 3-phosphate <=> PPi + H+ + CDP-1,2-dioctadec-11-enoylglycerol  (c0bf)
   Genes: fig|6666666.1032887.peg.3338

549. Phosphatidylserine syntase (n-C18:1), EC 2.7.8.8
   L-Serine + CDP-1,2-dioctadec-11-enoylglycerol => phosphatidylserine dioctadec-11-enoyl + CMP + 2 H+  (c0bf)
   Genes: fig|6666666.1032887.peg.670

550. Phosphatidylserine decarboxylase (n-C18:1), EC 4.1.1.65
   2 H+ + phosphatidylserine dioctadec-11-enoyl <=> phosphatidylethanolamine dioctadec-11-enoyl + CO2  (c0bf)
   Genes: fig|6666666.1032887.peg.669

551. diacylglycerol kinase (n-C16:0), EC 2.7.1.107
   1,2-Diacyl-sn-glycerol dihexadecanoyl + ATP <=> 1,2-dihexadecanoyl-sn-glycerol 3-phosphate + ADP  (c0bf)
   Genes: fig|6666666.1032887.peg.1693

552. CDP-diacylglycerol synthetase (n-C16:0), EC 2.7.7.41
   CTP + 1,2-dihexadecanoyl-sn-glycerol 3-phosphate <=> PPi + H+ + CDP-1,2-dihexadecanoylglycerol  (c0bf)
   Genes: fig|6666666.1032887.peg.3338

553. Phosphatidylserine syntase (n-C16:0), EC 2.7.8.8
   L-Serine + CDP-1,2-dihexadecanoylglycerol => CMP + 2 H+ + phosphatidylserine dihexadecanoyl  (c0bf)
   Genes: fig|6666666.1032887.peg.670

554. Phosphatidylserine decarboxylase (n-C16:0), EC 4.1.1.65
   phosphatidylserine dihexadecanoyl + 2 H+ <=> phosphatidylethanolamine dihexadecanoyl + CO2  (c0bf)
   Genes: fig|6666666.1032887.peg.669

555. Undecaprenyl-diphospho-N-acetylmuramoyl-(N-acetylglucosamine)-, EC 6.3.1.2
   Undecaprenyl-diphospho-N-acetylmuramoyl-(N-acetylglucosamine)-L-alanyl-D-glutamyl-L-lysyl-D-alanyl-D-alanine + ATP + NH3 => Undecaprenyl-diphospho-N-acetylmuramoyl-(N-acetylglucosamine)-L-alanyl-D-glutaminyl-L-lysyl-D-alanyl-D-alanine + ADP + Phosphate + H+  (c0bf)
   Genes: fig|6666666.1032887.peg.3149

556. guanylate kinase (GMP:dATP)
   dATP + H+ + GMP <=> dADP + GDP  (c0bf)
   Genes: fig|6666666.1032887.peg.1291

557. rxn03282, EC 1.1.1.1
   5beta-Cholestane-3alpha,7alpha,26-triol + NAD <=> 3alpha,7alpha-Dihydroxy-5beta-cholestan-26-al + NADH + H+  (c0bf)
   Genes: fig|6666666.1032887.peg.578 or fig|6666666.1032887.peg.3597

558. RNA transcription
   => RNA transcription  (c0bf)
   Genes: (fig|6666666.1032887.peg.1236 or fig|6666666.1032887.peg.1549) and (fig|6666666.1032887.peg.3314) and (fig|6666666.1032887.peg.544) and (fig|6666666.1032887.peg.2609) and (fig|6666666.1032887.peg.2645) and unknown genes and (fig|6666666.1032887.peg.2608) and (fig|6666666.1032887.peg.3346) and unknown gene

559. beta-D-mannoside mannohydrolase, EC 3.2.1.25
   beta-D-Mannoside + H2O <=> D-Mannose + ROH  (c0bf)
   Genes: fig|6666666.1032887.peg.3240

560. alpha-N-arabinofuranosidase, EC 3.2.1.55
   Arabinan + 2 H2O => 3 L-Arabinose  (c0bf)
   Genes: fig|6666666.1032887.peg.1275

561. Lysophospholipase L1 (2-acylglycerophosphotidate, n-C14:1) (periplasm), EC 3.1.1.5
   1-tetradec-7-enoyl-sn-glycerol 3-phosphate + H2O => tetradecenoate + 2 H+ + Glycerol-3-phosphate  (c0bf)
   Genes: fig|6666666.1032887.peg.2854

562. N-Methylhexanamide amidohydrolase, EC 3.5.1.39
   N-Methylhexanamide + H2O <=> Methanamine + Hexanoate  (c0bf)
   Genes: fig|6666666.1032887.peg.1295

563. alpha-D-Hexose 1-phosphate 1,6-phosphomutase, EC 5.4.2.2
   alpha-D-Hexose 1-phosphate <=> alpha-D-Hexose 6-phosphate  (c0bf)
   Genes: fig|6666666.1032887.peg.650

564. aldehyde dehydrogenase (aminoacetaldehyde, NAD)
   Aminoacetaldehyde + H2O + NAD => NADH + Glycine + 2 H+  (c0bf)
   Genes: fig|6666666.1032887.peg.4136

565. aminopeptidase, EC 3.4.13.18
   Ala-Leu + H2O => L-Leucine + L-Alanine  (c0bf)
   Genes: fig|6666666.1032887.peg.2639 or fig|6666666.1032887.peg.2852

566. isotetradecanoyl-lipoteichoic acid synthesis (n=24), linked, unsubstituted, EC 2.7.8.12
   Diglucosyl-1,2 diisotetradecanoylglycerol + 24 CDPglycerol <=> Isotetradecanoyllipoteichoic acid (n=24), linked, unsubstituted + 24 CMP + 24 H+  (c0bf)
   Genes: fig|6666666.1032887.peg.3563

567. Secondary_alcohol:NAD+ oxidoreductase, EC 1.1.1.1
   Secondary alcohol + NAD <=> Ketone + NADH + H+  (c0bf)
   Genes: fig|6666666.1032887.peg.3597 or fig|6666666.1032887.peg.578

568. FACOAL170(anteiso), EC 6.2.1.3
   fa12 + ATP + CoA => fa12coa + PPi + AMP  (c0bf)
   Genes: fig|6666666.1032887.peg.2685 or fig|6666666.1032887.peg.2932 or fig|6666666.1032887.peg.2211 or fig|6666666.1032887.peg.1864 or fig|6666666.1032887.peg.417 or fig|6666666.1032887.peg.946 or fig|6666666.1032887.peg.3897

569. Protein biosynthesis
   => Protein biosynthesis  (c0bf)
   Genes: (fig|6666666.1032887.peg.2625) and (fig|6666666.1032887.peg.2846) and (fig|6666666.1032887.peg.2641) and (fig|6666666.1032887.peg.2468) and (fig|6666666.1032887.peg.2617) and (fig|6666666.1032887.peg.2619) and (fig|6666666.1032887.peg.2338) and (fig|6666666.1032887.peg.2627) and (fig|6666666.1032887.peg.2267) and (fig|6666666.1032887.peg.2610) and (fig|6666666.1032887.peg.1445) and (fig|6666666.1032887.peg.1090) and unknown gene and (fig|6666666.1032887.peg.2873) and (fig|6666666.1032887.peg.881 or fig|6666666.1032887.peg.2451) and (fig|6666666.1032887.peg.2633) and (fig|6666666.1032887.peg.2302) and (fig|6666666.1032887.peg.3355) and (fig|6666666.1032887.peg.2622) and (fig|6666666.1032887.peg.2653) and (fig|6666666.1032887.peg.2611) and unknown gene and (fig|6666666.1032887.peg.2630) and (fig|6666666.1032887.peg.1529) and unknown gene and (fig|6666666.1032887.peg.2853 or fig|6666666.1032887.peg.3467) and (fig|6666666.1032887.peg.2634) and (fig|6666666.1032887.peg.3324) and (fig|6666666.1032887.peg.3832) and (fig|6666666.1032887.peg.3313) and (fig|6666666.1032887.peg.1064) and (fig|6666666.1032887.peg.1447) and (fig|6666666.1032887.peg.2618) and unknown gene and (fig|6666666.1032887.peg.2895) and (fig|6666666.1032887.peg.2386) and (fig|6666666.1032887.peg.558) and (fig|6666666.1032887.peg.541) and (fig|6666666.1032887.peg.2646) and (fig|6666666.1032887.peg.1287) and (fig|6666666.1032887.peg.2606) and (fig|6666666.1032887.peg.2644) and (fig|6666666.1032887.peg.1712) and (fig|6666666.1032887.peg.3188) and (fig|6666666.1032887.peg.2626) and (fig|6666666.1032887.peg.3110) and (fig|6666666.1032887.peg.2616) and (fig|6666666.1032887.peg.2603) and (fig|6666666.1032887.peg.1530) and (fig|6666666.1032887.peg.2339) and (fig|6666666.1032887.peg.2387) and (fig|6666666.1032887.peg.2628) and (fig|6666666.1032887.peg.553) and (fig|6666666.1032887.peg.1425) and (fig|6666666.1032887.peg.3067) and (fig|6666666.1032887.peg.3270) and (fig|6666666.1032887.peg.2629) and (fig|6666666.1032887.peg.2652) and unknown gene and (fig|6666666.1032887.peg.1561) and unknown gene and (fig|6666666.1032887.peg.2623) and (fig|6666666.1032887.peg.2643) and (fig|6666666.1032887.peg.2712) and (fig|6666666.1032887.peg.2624) and (fig|6666666.1032887.peg.2620) and (fig|6666666.1032887.peg.2300) and (fig|6666666.1032887.peg.2632) and (fig|6666666.1032887.peg.2471) and (fig|6666666.1032887.peg.2631) and (fig|6666666.1032887.peg.450) and (fig|6666666.1032887.peg.2635) and (fig|6666666.1032887.peg.2599) and (fig|6666666.1032887.peg.2621) and (fig|6666666.1032887.peg.2636) and (fig|6666666.1032887.peg.2642) and unknown gene

570. aldehyde dehydrogenase (glyoxylate, NAD)
   Glyoxalate + H2O + NAD <=> Oxalate + NADH + 2 H+  (c0bf)
   Genes: fig|6666666.1032887.peg.4136

571. 12-methyl-tridecanoyl-ACP:malonyl-[acyl-carrier-protein] C-acyltransferase (decarboxylating), EC 2.3.1.0
   12-methyl-tridecanoyl-ACP + Malonyl-acyl-carrierprotein- => 14-methyl-3-oxo-pentadecanoyl-ACP + CO2 + ACP  (c0bf)
   Genes: (fig|6666666.1032887.peg.3210) and (fig|6666666.1032887.peg.3206)

572. alpha-L-fucoside fucohydrolase, EC 3.2.1.51
   alpha-L-Fucoside + H2O <=> Alcohol + L-Fucose  (c0bf)
   Genes: fig|6666666.1032887.peg.1275

573. isohexadecanoyl-Diacylglycerol kinase, EC 2.7.1.107
   1,2-Diisohexadecanoyl-sn-glycerol + ATP <=> ADP + 1,2-diisohexadecanoyl-sn-glycerol 3-phosphate  (c0bf)
   Genes: fig|6666666.1032887.peg.1693

574. isohexadecanoyl-phosphatidate cytidylyltransferase, EC 2.7.7.41
   1,2-diisohexadecanoyl-sn-glycerol 3-phosphate + CTP <=> PPi + H+ + CDP-1,2-diisohexadecanoylglycerol  (c0bf)
   Genes: fig|6666666.1032887.peg.3338

575. isohexadecanoyl-CDPdiacylglycerol-serine O-phosphatidyltransferase, EC 2.7.8.8
   CDP-1,2-diisohexadecanoylglycerol + L-Serine => Diisohexadecanoylphosphatidylserine + CMP + 2 H+  (c0bf)
   Genes: fig|6666666.1032887.peg.670

576. isohexadecanoyl-phosphatidylserine decarboxylase, EC 4.1.1.65
   2 H+ + Diisohexadecanoylphosphatidylserine <=> Diisohexadecanoylphosphatidylethanolamine + CO2  (c0bf)
   Genes: fig|6666666.1032887.peg.669

577. L valine carboxy lyase 2 methylpropanamine forming, EC 4.1.1.14
   L-Valine + H+ <=> Isobutylamine + CO2  (c0bf)
   Genes: fig|6666666.1032887.peg.2964

578. Lysophospholipase L2 (2-acylglycerophosphoglycerol, n-C14:1), EC 3.1.1.5
   2-Acyl-sn-glycero-3-phosphoglycerol tetradec-7-enoyl + H2O => H+ + Glycerophosphoglycerol + tetradecenoate  (c0bf)
   Genes: fig|6666666.1032887.peg.2854

579. Sepiapterin aminohydrolase, EC 3.5.4.24
   Sepiapterin + H2O + H+ <=> Xanthopterin-B2 + NH3  (c0bf)
   Genes: fig|6666666.1032887.peg.1068

580. UDPglucosamine 4-epimerase, EC 5.1.3.16
   UDP-glucosamine <=> UDP-galactosamine  (c0bf)
   Genes: fig|6666666.1032887.peg.1370 or fig|6666666.1032887.peg.3285 or fig|6666666.1032887.peg.2795 or fig|6666666.1032887.peg.1852 or fig|6666666.1032887.peg.1353

581. dTDP 4 oxo 2 6 dideoxy D glucose 5 epimerase, EC 5.1.3.-
   dTDP-4-oxo-2,6-dideoxy-alpha-D-glucose <=> dTDP-4-oxo-2,6-dideoxy-L-glucose  (c0bf)
   Genes: fig|6666666.1032887.peg.2914

582. teichuronic acid (n=45), unlinked, GalNAc-GlcA repeated
   45 UDPglucuronate + 45 UDP-N-acetyl-D-galactosamine <=> teichuronic acid (GlcA + GalNac, 45 repeating unit) + 45 UDP + 45 UMP  (c0bf)
   Genes: unknown genes and (fig|6666666.1032887.peg.2831)

583. ATP:erythritol 4-phosphotransferase, EC 2.7.1.27
   Phycite + ATP <=> D-Erythritol 4-phosphate + ADP  (c0bf)
   Genes: fig|6666666.1032887.peg.3258

584. 3-Oxooctodecanoyl-ACP:malonyl-[acyl-carrier-protein] C-acyltransferase (decarboxylating), EC 2.3.1.0
   hexadecanoyl-acp + Malonyl-acyl-carrierprotein- => 3-Oxooctodecanoyl-ACP + CO2 + ACP  (c0bf)
   Genes: (fig|6666666.1032887.peg.3210) and (fig|6666666.1032887.peg.3206)

585. rxn04132
   5-Hydroxyisourate + H2O => CO2 + H+ + (R)-Allantoin  (c0bf)
   Genes: unknown gene

586. ATP:viomycin O-phosphotransferase, EC 2.7.1.103
   Viomycin + ATP <=> O-Phosphoviomycin + ADP + H+  (c0bf)
   Genes: fig|6666666.1032887.peg.1693

587. anteisopentadecanoyl-Diacylglycerol kinase, EC 2.7.1.107
   1,2-Dianteisopentadecanoyl-sn-glycerol + ATP <=> ADP + 1,2-dianteisopentadecanoyl-sn-glycerol 3-phosphate  (c0bf)
   Genes: fig|6666666.1032887.peg.1693

588. anteisopentadecanoyl-phosphatidate cytidylyltransferase, EC 2.7.7.41
   1,2-dianteisopentadecanoyl-sn-glycerol 3-phosphate + CTP <=> PPi + H+ + CDP-1,2-dianteisopentadecanoylglycerol  (c0bf)
   Genes: fig|6666666.1032887.peg.3338

589. anteisopentadecanoyl-CDPdiacylglycerol-serine O-phosphatidyltransferase, EC 2.7.8.8
   CDP-1,2-dianteisopentadecanoylglycerol + L-Serine => Dianteisopentadecanoylphosphatidylserine + CMP + 2 H+  (c0bf)
   Genes: fig|6666666.1032887.peg.670

590. anteisopentadecanoyl-phosphatidylserine decarboxylase, EC 4.1.1.65
   2 H+ + Dianteisopentadecanoylphosphatidylserine <=> Dianteisopentadecanoylphosphatidylethanolamine + CO2  (c0bf)
   Genes: fig|6666666.1032887.peg.669

591. Se-Adenosylselenohomocysteine hydrolase, EC 3.3.1.1
   Se-Adenosylselenohomocysteine + H2O <=> Selenohomocysteine + Adenosine  (c0bf)
   Genes: fig|6666666.1032887.peg.2745

592. L-Serine hydro-lyase (adding homocysteine), EC 4.2.1.22
   L-Serine + Selenohomocysteine <=> Selenocystathionine + H2O  (c0bf)
   Genes: fig|6666666.1032887.peg.730

593. anteisopentadecanoyl-lipoteichoic acid synthesis (n=24), linked, unsubstituted, EC 2.7.8.12
   Diglucosyl-1,2 dianteisopentadecanoylglycerol + 24 CDPglycerol <=> Anteisopentadecanoyllipoteichoic acid (n=24), linked, unsubstituted + 24 CMP + 24 H+  (c0bf)
   Genes: fig|6666666.1032887.peg.3563

594. Lysophospholipase L2 (2-acylglycerophosphoethanolamine, n-C14:1), EC 3.1.1.5
   2-Acyl-sn-glycero-3-phosphoethanolamine tetradec-7-enoyl + H2O => H+ + Glycerophosphoethanolamine + tetradecenoate  (c0bf)
   Genes: fig|6666666.1032887.peg.2854

595. ATP:protein-L-histidine N(pi)-phosphotransferase, EC 2.7.13.1
   Protein histidine + ATP <=> Protein N-pros-phosphohistidine + ADP + H+  (c0bf)
   Genes: fig|6666666.1032887.peg.540

596. FACOAL140(ISO), EC 6.2.1.3
   fa1 + ATP + CoA => PPi + AMP + fa1coa  (c0bf)
   Genes: fig|6666666.1032887.peg.2932 or fig|6666666.1032887.peg.2685 or fig|6666666.1032887.peg.1864 or fig|6666666.1032887.peg.2211 or fig|6666666.1032887.peg.417 or fig|6666666.1032887.peg.946 or fig|6666666.1032887.peg.3897

597. rxn06750, EC 2.4.99.8
   CMP-N-acetylneuraminate + GM2 <=> GD2 + CMP + H+  (c0bf)
   Genes: fig|6666666.1032887.peg.3363

598. rxn11599, EC 3.5.2.6
   Benzylpenicilloic acid + H+ <=> Penicillin G + H2O  (c0bf)
   Genes: fig|6666666.1032887.peg.253 or fig|6666666.1032887.peg.987

599. PPTT, EC 2.5.1.-, 2.5.1.33
   Isopentenyldiphosphate + pendp => PPi + H+ + all-trans-Hexaprenyl diphosphate  (c0bf)
   Genes: fig|6666666.1032887.peg.2249

600. trans-hexaprenyltranstransferase, EC 2.5.1.-, 2.5.1.30
   all-trans-Hexaprenyl diphosphate + Isopentenyldiphosphate => all-trans-Heptaprenyl diphosphate + PPi + H+  (c0bf)
   Genes: unknown gene and (fig|6666666.1032887.peg.2249)

601. rxn12008, EC 2.5.1.-
   all-trans-Heptaprenyl diphosphate + Isopentenyldiphosphate => Farnesylfarnesylgeraniol + H+ + PPi  (c0bf)
   Genes: unknown gene

602. [Protein]-L-serine epimerase, EC 5.1.1.16
   Protein serine <=> [Protein]-D-serine  (c0bf)
   Genes: fig|6666666.1032887.peg.3229

603. FACOAL170(ISO), EC 6.2.1.3
   fa11 + ATP + CoA => PPi + AMP + fa11coa  (c0bf)
   Genes: fig|6666666.1032887.peg.2211 or fig|6666666.1032887.peg.1864 or fig|6666666.1032887.peg.2932 or fig|6666666.1032887.peg.2685 or fig|6666666.1032887.peg.946 or fig|6666666.1032887.peg.417 or fig|6666666.1032887.peg.3897

604. cyclic 2,3-diphosphoglycerate synthase, EC 4.6.1.-
   ATP + DPG <=> cDPG + ADP + Phosphate + H+  (c0bf)
   Genes: fig|6666666.1032887.peg.2467